Luo2022 - iLJ1162-genome-scale metabolic network Shewanella oneidensis MR-1 (matthew169169/aivc): Transport (part 3 of 4)
Organism: Shewanella oneidensis MR-1
879 reactions and 289 genes.
The model file names no subsystems; reactions are grouped by the subsystem or pathway that their identifiers have in BiGG, VMH, KEGG or MetaCyc, so a group may be only a fragment of its pathway.

424. EX_cpd00152_p0
   Agmatine [periplasm] => Agmatine [extracellular space]

425. (reversible)
   Agmatine [extracellular space] => Agmatine [periplasm]

426. Agmatine transport via proton antiport
   2 H+ [cytosol] + Agmatine [periplasm] => 2 H+ [periplasm] + Agmatine [cytosol]

427. EX_cpd00157_p0
   Glycerone [periplasm] => Glycerone [extracellular space]

428. (reversible)
   Glycerone [extracellular space] => Glycerone [periplasm]

429. Dihydroxyacetone transport via facilitated diffusion
   Glycerone [periplasm] => Glycerone [cytosol]

430. EX_cpd00159_p0
   L-Lactate [periplasm] => L-Lactate [extracellular space]

431. (reversible)
   L-Lactate [extracellular space] => L-Lactate [periplasm]

432. L-lactate reversible transport via proton symport
   H+ [periplasm] + L-Lactate [periplasm] => H+ [cytosol] + L-Lactate [cytosol]
   Genes: G_SO_0827 [SO_0827]

433. L_lactate_reversible_transport_via_proton_symport_c0 (reversible)
   H+ [cytosol] + L-Lactate [cytosol] => H+ [periplasm] + L-Lactate [periplasm]
   Genes: G_SO_0827 [SO_0827]

434. L-lactate reversible transport via proton symport
   H+ [periplasm] + L-Lactate [periplasm] => H+ [cytosol] + L-Lactate [cytosol]
   Genes: G_SO_1522 [SO_1522]

435. L_lactate_reversible_transport_via_proton_symport_c0 (reversible)
   H+ [cytosol] + L-Lactate [cytosol] => H+ [periplasm] + L-Lactate [periplasm]
   Genes: G_SO_1522 [SO_1522]

436. EX_cpd00161_p0
   L-Threonine [periplasm] => L-Threonine [extracellular space]

437. (reversible)
   L-Threonine [extracellular space] => L-Threonine [periplasm]

438. THRt2
   H+ [periplasm] + L-Threonine [periplasm] => H+ [cytosol] + L-Threonine [cytosol]
   Genes: G_SO_0765 [SO_0765]

439. THRt2
   H+ [periplasm] + L-Threonine [periplasm] => H+ [cytosol] + L-Threonine [cytosol]
   Genes: G_SO_0530 [SO_0530]

440. EX_cpd00169_p0
   3-Phosphoglycerate [periplasm] => 3-Phosphoglycerate [extracellular space]

441. (reversible)
   3-Phosphoglycerate [extracellular space] => 3-Phosphoglycerate [periplasm]

442. 3-Phospho-D-glycerate transport in/out via proton symport
   H+ [periplasm] + 3-Phosphoglycerate [periplasm] => H+ [cytosol] + 3-Phosphoglycerate [cytosol]

443. EX_cpd00182_p0
   Adenosine [periplasm] => Adenosine [extracellular space]

444. (reversible)
   Adenosine [extracellular space] => Adenosine [periplasm]

445. ADNt2r
   H+ [periplasm] + Adenosine [periplasm] => H+ [cytosol] + Adenosine [cytosol]
   Genes: G_SO_2373 [SO_2373]

446. ADNt2r
   H+ [periplasm] + Adenosine [periplasm] => H+ [cytosol] + Adenosine [cytosol]
   Genes: G_SO_1214 [SO_1214]

447. ADNt2r
   H+ [periplasm] + Adenosine [periplasm] => H+ [cytosol] + Adenosine [cytosol]
   Genes: G_SO_4296 [SO_4296]

448. ADNt2r
   H+ [periplasm] + Adenosine [periplasm] => H+ [cytosol] + Adenosine [cytosol]
   Genes: G_SO_3706 [SO_3706]

449. ADNt2r
   H+ [periplasm] + Adenosine [periplasm] => H+ [cytosol] + Adenosine [cytosol]
   Genes: G_SO_0093 [SO_0093]

450. EX_cpd00184_p0
   Thymidine [periplasm] => Thymidine [extracellular space]

451. (reversible)
   Thymidine [extracellular space] => Thymidine [periplasm]

452. Transport of thymidine extracellular
   H+ [periplasm] + Thymidine [periplasm] => H+ [cytosol] + Thymidine [cytosol]
   Genes: G_SO_2373 [SO_2373]

453. Transport of thymidine extracellular
   H+ [periplasm] + Thymidine [periplasm] => H+ [cytosol] + Thymidine [cytosol]
   Genes: G_SO_1214 [SO_1214]

454. Transport of thymidine extracellular
   H+ [periplasm] + Thymidine [periplasm] => H+ [cytosol] + Thymidine [cytosol]
   Genes: G_SO_4296 [SO_4296]

455. Transport of thymidine extracellular
   H+ [periplasm] + Thymidine [periplasm] => H+ [cytosol] + Thymidine [cytosol]
   Genes: G_SO_3706 [SO_3706]

456. Transport of thymidine extracellular
   H+ [periplasm] + Thymidine [periplasm] => H+ [cytosol] + Thymidine [cytosol]
   Genes: G_SO_0093 [SO_0093]

457. EX_cpd00209_p0
   Nitrate [periplasm] => Nitrate [extracellular space]

458. (reversible)
   Nitrate [extracellular space] => Nitrate [periplasm]

459. Nitrate reductase (Ubiquinol-8) (periplasm), EC 1.7.99.4
   H+ [periplasm] + Nitrate [periplasm] + Ubiquinol-8 [cytosol] => H2O [periplasm] + Nitrite [periplasm] + Ubiquinone-8 [cytosol]
   Genes: G_SO_0608 [SO_0608] and G_SO_0849 [SO_0849] and G_SO_0848 [SO_0848] and G_SO_0847 [SO_0847] and G_SO_0846 [SO_0846] and G_SO_0845 [SO_0845]

460. EX_cpd00211_p0
   Butyrate [periplasm] => Butyrate [extracellular space]

461. (reversible)
   Butyrate [extracellular space] => Butyrate [periplasm]

462. Butyrate transport via proton symport reversible
   H+ [periplasm] + Butyrate [periplasm] => H+ [cytosol] + Butyrate [cytosol]
   Genes: G_SO_1391 [SO_1391]

463. EX_cpd00214_p0
   Palmitate [periplasm] => Palmitate [extracellular space]

464. (reversible)
   Palmitate [extracellular space] => Palmitate [periplasm]

465. Hexadecanoate transport via proton symport
   H+ [periplasm] + Palmitate [periplasm] => H+ [cytosol] + Palmitate [cytosol]
   Genes: G_SO_4232 [SO_4232]

466. Hexadecanoate transport via proton symport
   H+ [periplasm] + Palmitate [periplasm] => H+ [cytosol] + Palmitate [cytosol]
   Genes: G_SO_3099 [SO_3099]

467. EX_cpd00221_p0
   D-Lactate [periplasm] => D-Lactate [extracellular space]

468. (reversible)
   D-Lactate [extracellular space] => D-Lactate [periplasm]

469. D-lactate transport via proton symport (periplasm)
   H+ [periplasm] + D-Lactate [periplasm] => H+ [cytosol] + D-Lactate [cytosol]
   Genes: G_SO_1522 [SO_1522]

470. (reversible)
   H+ [cytosol] + D-Lactate [cytosol] => H+ [periplasm] + D-Lactate [periplasm]
   Genes: G_SO_1522 [SO_1522]

471. D-lactate transport via proton symport (periplasm)
   H+ [periplasm] + D-Lactate [periplasm] => H+ [cytosol] + D-Lactate [cytosol]
   Genes: G_SO_0827 [SO_0827]

472. (reversible)
   H+ [cytosol] + D-Lactate [cytosol] => H+ [periplasm] + D-Lactate [periplasm]
   Genes: G_SO_0827 [SO_0827]

473. EX_cpd00223_p0
   Glycerate [periplasm] => Glycerate [extracellular space]

474. (reversible)
   Glycerate [extracellular space] => Glycerate [periplasm]

475. D-glycerate transport via proton symport, reversible (periplasm)
   H+ [periplasm] + Glycerate [periplasm] => H+ [cytosol] + Glycerate [cytosol]
   Genes: G_SO_1771 [SO_1771]

476. EX_cpd00226_p0
   HYXN [periplasm] => HYXN [extracellular space]

477. (reversible)
   HYXN [extracellular space] => HYXN [periplasm]

478. Hypoxanthine ion-coupled transport
   H+ [periplasm] + HYXN [periplasm] => H+ [cytosol] + HYXN [cytosol]
   Genes: G_SO_1120 [SO_1120]

479. Hypoxanthine ion-coupled transport
   H+ [cytosol] + HYXN [cytosol] => H+ [periplasm] + HYXN [periplasm]
   Genes: G_SO_1120 [SO_1120]

480. Hypoxanthine ion-coupled transport
   H+ [periplasm] + HYXN [periplasm] => H+ [cytosol] + HYXN [cytosol]
   Genes: G_SO_1236 [SO_1236]

481. Hypoxanthine ion-coupled transport
   H+ [cytosol] + HYXN [cytosol] => H+ [periplasm] + HYXN [periplasm]
   Genes: G_SO_1236 [SO_1236]

482. EX_cpd00235_p0
   D-mannose-6-phosphate [periplasm] => D-mannose-6-phosphate [extracellular space]

483. (reversible)
   D-mannose-6-phosphate [extracellular space] => D-mannose-6-phosphate [periplasm]

484. MAN6P transport in/out via proton symport
   H+ [periplasm] + D-mannose-6-phosphate [periplasm] => H+ [cytosol] + D-mannose-6-phosphate [cytosol]

485. EX_cpd00246_p0
   Inosine [periplasm] => Inosine [extracellular space]

486. (reversible)
   Inosine [extracellular space] => Inosine [periplasm]

487. INSt2r
   H+ [periplasm] + Inosine [periplasm] => H+ [cytosol] + Inosine [cytosol]
   Genes: G_SO_2373 [SO_2373]

488. EX_cpd00249_p0
   Uridine [periplasm] => Uridine [extracellular space]

489. (reversible)
   Uridine [extracellular space] => Uridine [periplasm]

490. Uridine permease
   H+ [periplasm] + Uridine [periplasm] => H+ [cytosol] + Uridine [cytosol]
   Genes: G_SO_2373 [SO_2373]

491. Uridine permease
   H+ [periplasm] + Uridine [periplasm] => H+ [cytosol] + Uridine [cytosol]
   Genes: G_SO_1214 [SO_1214]

492. Uridine permease
   H+ [periplasm] + Uridine [periplasm] => H+ [cytosol] + Uridine [cytosol]
   Genes: G_SO_4296 [SO_4296]

493. Uridine permease
   H+ [periplasm] + Uridine [periplasm] => H+ [cytosol] + Uridine [cytosol]
   Genes: G_SO_3706 [SO_3706]

494. Uridine permease
   H+ [periplasm] + Uridine [periplasm] => H+ [cytosol] + Uridine [cytosol]
   Genes: G_SO_0093 [SO_0093]

495. uridine transport in via proton symport (periplasm)
   H+ [periplasm] + Uridine [periplasm] => H+ [cytosol] + Uridine [cytosol]

496. EX_cpd00254_p0
   Mg [periplasm] => Mg [extracellular space]

497. (reversible)
   Mg [extracellular space] => Mg [periplasm]

498. magnesium transport in/out via permease (no H+), EC 1.A.35.-.-
   Mg [periplasm] => Mg [cytosol]
   Genes: G_SO_1941 [SO_1941]

499. magnesium transport in/out via permease (no H+), EC 1.A.35.-.-
   Mg [cytosol] => Mg [periplasm]
   Genes: G_SO_1941 [SO_1941]

500. magnesium transport in/out via permease (no H+), EC 1.A.35.-.-
   Mg [periplasm] => Mg [cytosol]
   Genes: G_SO_3984 [SO_3984]

501. magnesium transport in/out via permease (no H+), EC 1.A.35.-.-
   Mg [cytosol] => Mg [periplasm]
   Genes: G_SO_3984 [SO_3984]

502. magnesium transport in/out via permease (no H+), EC 1.A.35.-.-
   Mg [periplasm] => Mg [cytosol]
   Genes: G_SO_1145 [SO_1145]

503. magnesium transport in/out via permease (no H+), EC 1.A.35.-.-
   Mg [cytosol] => Mg [periplasm]
   Genes: G_SO_1145 [SO_1145]

504. magnesium transport in/out via permease (no H+), EC 1.A.35.-.-
   Mg [periplasm] => Mg [cytosol]
   Genes: G_SO_1565 [SO_1565]

505. magnesium transport in/out via permease (no H+), EC 1.A.35.-.-
   Mg [cytosol] => Mg [periplasm]
   Genes: G_SO_1565 [SO_1565]

506. magnesium transport in/out via permease (no H+), EC 1.A.35.-.-
   Mg [periplasm] => Mg [cytosol]
   Genes: G_SO_3966 [SO_3966]

507. magnesium transport in/out via permease (no H+), EC 1.A.35.-.-
   Mg [cytosol] => Mg [periplasm]
   Genes: G_SO_3966 [SO_3966]

508. magnesium transport in/out via permease (no H+), EC 1.A.35.-.-
   Mg [periplasm] => Mg [cytosol]
   Genes: G_SO_1145 [SO_1145]

509. magnesium transport in/out via permease (no H+), EC 1.A.35.-.-
   Mg [cytosol] => Mg [periplasm]
   Genes: G_SO_1145 [SO_1145]

510. Mg2+-importing ATPase, EC 3.6.3.2, 7.2.2.m
   H2O [cytosol] + ATP [cytosol] + Mg [periplasm] => ADP [cytosol] + Phosphate [cytosol] + H+ [cytosol] + Mg [cytosol]
   Genes: G_SO_1354 [SO_1354]

511. magnesium transport out via proton antiporter
   H+ [periplasm] + Mg [cytosol] => H+ [cytosol] + Mg [periplasm]
   Genes: G_SO_1178 [SO_1178]

512. EX_cpd00264_p0
   Spermidine [periplasm] => Spermidine [extracellular space]

513. (reversible)
   Spermidine [extracellular space] => Spermidine [periplasm]

514. spermidine transport via ABC system, EC 3.6.3.31
   H2O [cytosol] + ATP [cytosol] + Spermidine [periplasm] => ADP [cytosol] + Phosphate [cytosol] + H+ [cytosol] + Spermidine [cytosol]
   Genes: G_SO_1271 [SO_1271] and unknown gene and G_SO_1272 [SO_1272] and G_SO_1273 [SO_1273] and unknown genes

515. EX_cpd00284_p0
   6-Phospho-D-gluconate [periplasm] => 6-Phospho-D-gluconate [extracellular space]

516. (reversible)
   6-Phospho-D-gluconate [extracellular space] => 6-Phospho-D-gluconate [periplasm]

517. 6-Phospho-D-gluconate transport in/out via proton symport
   H+ [periplasm] + 6-Phospho-D-gluconate [periplasm] => H+ [cytosol] + 6-Phospho-D-gluconate [cytosol]

518. EX_cpd00285_p0
   Phosphoethanolamine [periplasm] => Phosphoethanolamine [extracellular space]

519. (reversible)
   Phosphoethanolamine [extracellular space] => Phosphoethanolamine [periplasm]

520. O-Phosphoryl-Ethanolamine transport in via proton symport
   H+ [periplasm] + Phosphoethanolamine [periplasm] => H+ [cytosol] + Phosphoethanolamine [cytosol]

521. EX_cpd00288_p0
   D-Glucosamine phosphate [periplasm] => D-Glucosamine phosphate [extracellular space]

522. (reversible)
   D-Glucosamine phosphate [extracellular space] => D-Glucosamine phosphate [periplasm]

523. D-Glucosamine 6-phosphate transport via proton symport
   H+ [periplasm] + D-Glucosamine phosphate [periplasm] => H+ [cytosol] + D-Glucosamine phosphate [cytosol]

524. EX_cpd00298_p0
   dTMP [periplasm] => dTMP [extracellular space]

525. (reversible)
   dTMP [extracellular space] => dTMP [periplasm]

526. dTMP transport in/out via proton symport
   H+ [extracellular space] + dTMP [extracellular space] => H+ [cytosol] + dTMP [cytosol]

527. EX_cpd00305_p0
   Thiamin [periplasm] => Thiamin [extracellular space]

528. (reversible)
   Thiamin [extracellular space] => Thiamin [periplasm]

529. Thiamin-ABC transport, EC 7.6.2.p
   H2O [cytosol] + ATP [cytosol] + Thiamin [periplasm] => ADP [cytosol] + Phosphate [cytosol] + H+ [cytosol] + Thiamin [cytosol]
   Genes: G_SO_2713 [SO_2713]

530. EX_cpd00307_p0
   Cytosine [periplasm] => Cytosine [extracellular space]

531. (reversible)
   Cytosine [extracellular space] => Cytosine [periplasm]

532. cytosine transport in via proton symport
   H+ [periplasm] + Cytosine [periplasm] => H+ [cytosol] + Cytosine [cytosol]

533. EX_cpd00311_p0
   Guanosine [periplasm] => Guanosine [extracellular space]

534. (reversible)
   Guanosine [extracellular space] => Guanosine [periplasm]

535. Guanosine ion-coupled transport
   H+ [periplasm] + Guanosine [periplasm] => H+ [cytosol] + Guanosine [cytosol]

536. EX_cpd00322_p0
   L-Isoleucine [periplasm] => L-Isoleucine [extracellular space]

537. (reversible)
   L-Isoleucine [extracellular space] => L-Isoleucine [periplasm]

538. Branched chain amino acid:H+ symporter (Isoleucine)
   H+ [periplasm] + L-Isoleucine [periplasm] => H+ [cytosol] + L-Isoleucine [cytosol]
   Genes: G_SO_0949 [SO_0949]

539. Branched chain amino acid:H+ symporter (Isoleucine)
   H+ [cytosol] + L-Isoleucine [cytosol] => H+ [periplasm] + L-Isoleucine [periplasm]
   Genes: G_SO_0949 [SO_0949]

540. EX_cpd00367_p0
   Cytidine [periplasm] => Cytidine [extracellular space]

541. (reversible)
   Cytidine [extracellular space] => Cytidine [periplasm]

542. Transport of cytidine extracellular
   H+ [periplasm] + Cytidine [periplasm] => H+ [cytosol] + Cytidine [cytosol]
   Genes: G_SO_2373 [SO_2373]

543. Transport of cytidine extracellular
   H+ [periplasm] + Cytidine [periplasm] => H+ [cytosol] + Cytidine [cytosol]
   Genes: G_SO_1214 [SO_1214]

544. Transport of cytidine extracellular
   H+ [periplasm] + Cytidine [periplasm] => H+ [cytosol] + Cytidine [cytosol]
   Genes: G_SO_4296 [SO_4296]

545. Transport of cytidine extracellular
   H+ [periplasm] + Cytidine [periplasm] => H+ [cytosol] + Cytidine [cytosol]
   Genes: G_SO_3706 [SO_3706]

546. Transport of cytidine extracellular
   H+ [periplasm] + Cytidine [periplasm] => H+ [cytosol] + Cytidine [cytosol]
   Genes: G_SO_0093 [SO_0093]

547. EX_cpd00412_p0
   Deoxyuridine [periplasm] => Deoxyuridine [extracellular space]

548. (reversible)
   Deoxyuridine [extracellular space] => Deoxyuridine [periplasm]

549. deoxyuridine transport in via proton symport (periplasm)
   H+ [periplasm] + Deoxyuridine [periplasm] => H+ [cytosol] + Deoxyuridine [cytosol]
   Genes: G_SO_2373 [SO_2373]

550. deoxyuridine transport in via proton symport (periplasm)
   H+ [periplasm] + Deoxyuridine [periplasm] => H+ [cytosol] + Deoxyuridine [cytosol]
   Genes: G_SO_1214 [SO_1214]

551. deoxyuridine transport in via proton symport (periplasm)
   H+ [periplasm] + Deoxyuridine [periplasm] => H+ [cytosol] + Deoxyuridine [cytosol]
   Genes: G_SO_4296 [SO_4296]

552. deoxyuridine transport in via proton symport (periplasm)
   H+ [periplasm] + Deoxyuridine [periplasm] => H+ [cytosol] + Deoxyuridine [cytosol]
   Genes: G_SO_3706 [SO_3706]

553. deoxyuridine transport in via proton symport (periplasm)
   H+ [periplasm] + Deoxyuridine [periplasm] => H+ [cytosol] + Deoxyuridine [cytosol]
   Genes: G_SO_0093 [SO_0093]

554. EX_cpd00421_p0
   Triphosphate [periplasm] => Triphosphate [extracellular space]

555. (reversible)
   Triphosphate [extracellular space] => Triphosphate [periplasm]

556. EX_cpd00423_p0
   Vitamin B12r [periplasm] => Vitamin B12r [extracellular space]

557. (reversible)
   Vitamin B12r [extracellular space] => Vitamin B12r [periplasm]

558. ATP phosphohydrolase vitamin B12 importing, EC 3.6.3.33
   H2O [cytosol] + ATP [cytosol] + Vitamin B12r [periplasm] => ADP [cytosol] + Phosphate [cytosol] + H+ [cytosol] + Vitamin B12r [cytosol]
   Genes: G_SO_1033 [SO_1033] and G_SO_1034 [SO_1034] and G_SO_3709 [SO_3709]

559. EX_cpd00438_p0
   Deoxyadenosine [periplasm] => Deoxyadenosine [extracellular space]

560. (reversible)
   Deoxyadenosine [extracellular space] => Deoxyadenosine [periplasm]

561. Transport of deoxyadenosine extracellular
   H+ [periplasm] + Deoxyadenosine [periplasm] => H+ [cytosol] + Deoxyadenosine [cytosol]
   Genes: G_SO_2373 [SO_2373]

562. Transport of deoxyadenosine extracellular
   H+ [periplasm] + Deoxyadenosine [periplasm] => H+ [cytosol] + Deoxyadenosine [cytosol]
   Genes: G_SO_1214 [SO_1214]

563. Transport of deoxyadenosine extracellular
   H+ [periplasm] + Deoxyadenosine [periplasm] => H+ [cytosol] + Deoxyadenosine [cytosol]
   Genes: G_SO_4296 [SO_4296]

564. Transport of deoxyadenosine extracellular
   H+ [periplasm] + Deoxyadenosine [periplasm] => H+ [cytosol] + Deoxyadenosine [cytosol]
   Genes: G_SO_3706 [SO_3706]

565. Transport of deoxyadenosine extracellular
   H+ [periplasm] + Deoxyadenosine [periplasm] => H+ [cytosol] + Deoxyadenosine [cytosol]
   Genes: G_SO_0093 [SO_0093]

566. EX_cpd00441_p0
   (CH3)3N [periplasm] => (CH3)3N [extracellular space]

567. (reversible)
   (CH3)3N [extracellular space] => (CH3)3N [periplasm]

568. EX_cpd00446_p0
   cAMP [periplasm] => cAMP [extracellular space]

569. (reversible)
   cAMP [extracellular space] => cAMP [periplasm]

570. TRANS-RXNAVI-27988
   H+ [periplasm] + cAMP [periplasm] => H+ [cytosol] + cAMP [cytosol]

571. EX_cpd00457_p0
   Phosphocholine [periplasm] => Phosphocholine [extracellular space]

572. (reversible)
   Phosphocholine [extracellular space] => Phosphocholine [periplasm]

573. Phosphoryl Choline transport in via proton symport
   H+ [extracellular space] + Phosphocholine [extracellular space] => H+ [cytosol] + Phosphocholine [cytosol]

574. EX_cpd00467_p0
   3-Sulfinoalanine [periplasm] => 3-Sulfinoalanine [extracellular space]

575. (reversible)
   3-Sulfinoalanine [extracellular space] => 3-Sulfinoalanine [periplasm]

576. 3-Sulfino-L-alanine transport via proton antiport
   H+ [cytosol] + 3-Sulfinoalanine [periplasm] => H+ [periplasm] + 3-Sulfinoalanine [cytosol]

577. EX_cpd00482_p0
   2-Phospho-D-glycerate [periplasm] => 2-Phospho-D-glycerate [extracellular space]

578. (reversible)
   2-Phospho-D-glycerate [extracellular space] => 2-Phospho-D-glycerate [periplasm]

579. D-Glycerate 2-phosphate transport in/out via proton symport
   H+ [periplasm] + 2-Phospho-D-glycerate [periplasm] => H+ [cytosol] + 2-Phospho-D-glycerate [cytosol]

580. EX_cpd00485_p0
   D-Mannose1-phosphate [periplasm] => D-Mannose1-phosphate [extracellular space]

581. (reversible)
   D-Mannose1-phosphate [extracellular space] => D-Mannose1-phosphate [periplasm]

582. MAN1P transport in/out via proton symport
   H+ [periplasm] + D-Mannose1-phosphate [periplasm] => H+ [cytosol] + D-Mannose1-phosphate [cytosol]

583. EX_cpd00531_p0
   Hg2+ [periplasm] => Hg2+ [extracellular space]

584. (reversible)
   Hg2+ [extracellular space] => Hg2+ [periplasm]

585. mercury transport
   Hg2+ [periplasm] => Hg2+ [cytosol]
   Genes: G_SO_1406 [SO_1406] and G_SO_1407 [SO_1407]

586. mercury transport
   Hg2+ [cytosol] => Hg2+ [periplasm]
   Genes: G_SO_1406 [SO_1406] and G_SO_1407 [SO_1407]

587. Mercury Hg plus 2 ABC transporter periplasm
   H2O [cytosol] + ATP [cytosol] + Hg2+ [cytosol] => ADP [cytosol] + Phosphate [cytosol] + H+ [cytosol] + Hg2+ [periplasm]
   Genes: G_SO_1689 [SO_1689]

588. EX_cpd00540_p0
   BET [periplasm] => BET [extracellular space]

589. (reversible)
   BET [extracellular space] => BET [periplasm]

590. Glycine betaine transport via ABC system, EC 3.A.1.12.-
   H2O [cytosol] + ATP [cytosol] + BET [periplasm] => ADP [cytosol] + Phosphate [cytosol] + H+ [cytosol] + BET [cytosol]
   Genes: G_SO_1959 [SO_1959]

591. EX_cpd00635_p0
   Cbl [periplasm] => Cbl [extracellular space]

592. (reversible)
   Cbl [extracellular space] => Cbl [periplasm]

593. Cob(1)alamin transport via ABC system, EC 3.6.3.33
   H2O [cytosol] + ATP [cytosol] + Cbl [periplasm] => ADP [cytosol] + Phosphate [cytosol] + H+ [cytosol] + Cbl [cytosol]
   Genes: G_SO_1033 [SO_1033] and G_SO_1034 [SO_1034] and G_SO_3709 [SO_3709] and G_SO_0815 [SO_0815]

594. EX_cpd00654_p0
   Deoxycytidine [periplasm] => Deoxycytidine [extracellular space]

595. (reversible)
   Deoxycytidine [extracellular space] => Deoxycytidine [periplasm]

596. Transport of deoxycytidine extracellular
   H+ [periplasm] + Deoxycytidine [periplasm] => H+ [cytosol] + Deoxycytidine [cytosol]
   Genes: G_SO_2373 [SO_2373]

597. Transport of deoxycytidine extracellular
   H+ [periplasm] + Deoxycytidine [periplasm] => H+ [cytosol] + Deoxycytidine [cytosol]
   Genes: G_SO_1214 [SO_1214]

598. Transport of deoxycytidine extracellular
   H+ [periplasm] + Deoxycytidine [periplasm] => H+ [cytosol] + Deoxycytidine [cytosol]
   Genes: G_SO_4296 [SO_4296]

599. Transport of deoxycytidine extracellular
   H+ [periplasm] + Deoxycytidine [periplasm] => H+ [cytosol] + Deoxycytidine [cytosol]
   Genes: G_SO_3706 [SO_3706]

600. Transport of deoxycytidine extracellular
   H+ [periplasm] + Deoxycytidine [periplasm] => H+ [cytosol] + Deoxycytidine [cytosol]
   Genes: G_SO_0093 [SO_0093]

601. EX_cpd00696_p0
   3',5'-Cyclic CMP [periplasm] => 3',5'-Cyclic CMP [extracellular space]

602. (reversible)
   3',5'-Cyclic CMP [extracellular space] => 3',5'-Cyclic CMP [periplasm]

603. Cytidine- 3',5'-Cyclic Monophosphate transport in via proton symport
   H+ [periplasm] + 3',5'-Cyclic CMP [periplasm] => H+ [cytosol] + 3',5'-Cyclic CMP [cytosol]

604. EX_cpd00697_p0
   cGMP [periplasm] => cGMP [extracellular space]

605. (reversible)
   cGMP [extracellular space] => cGMP [periplasm]

606. Guanosine- 3',5'-Cyclic Monophosphate transport in via proton symport
   H+ [periplasm] + cGMP [periplasm] => H+ [cytosol] + cGMP [cytosol]

607. EX_cpd00727_p0
   2-Phosphoglycolate [periplasm] => 2-Phosphoglycolate [extracellular space]

608. (reversible)
   2-Phosphoglycolate [extracellular space] => 2-Phosphoglycolate [periplasm]

609. 2-Phosphoglycolate transport in/out via proton symport
   H+ [periplasm] + 2-Phosphoglycolate [periplasm] => H+ [cytosol] + 2-Phosphoglycolate [cytosol]

610. EX_cpd00793_p0
   Thiamine phosphate [periplasm] => Thiamine phosphate [extracellular space]

611. (reversible)
   Thiamine phosphate [extracellular space] => Thiamine phosphate [periplasm]

612. Trimetaphosphate transport in via proton symport
   H+ [periplasm] + Thiamine phosphate [periplasm] => H+ [cytosol] + Thiamine phosphate [cytosol]
   Genes: unknown gene

613. EX_cpd00811_p0
   (CH3)3NO [periplasm] => (CH3)3NO [extracellular space]

614. (reversible)
   (CH3)3NO [extracellular space] => (CH3)3NO [periplasm]

615. trimethylamine-N-oxide reductase (cytochrome c), EC 1.7.2.3
   3 H+ [cytosol] + 2 Cytochrome c2+ [cytosol] + (CH3)3NO [periplasm] => H2O [cytosol] + 2 Cytochrome c3+ [cytosol] + (CH3)3N [periplasm]
   Genes: G_SO_1233 [SO_1233] and G_SO_1232 [SO_1232]

616. cytochrome-c reductase (ubiquinol8: 4 protons translocated), EC 1.10.2.2
   2 H+ [cytosol] + 2 Cytochrome c3+ [cytosol] + Ubiquinol-8 [cytosol] => 4 H+ [periplasm] + 2 Cytochrome c2+ [cytosol] + Ubiquinone-8 [cytosol]
   Genes: G_SO_0609 [SO_0609] and G_SO_0608 [SO_0608] and G_SO_0846 [SO_0846]

617. cytochrome-c oxidase (H+/e- = 2), EC 1.9.3.1
   0.5 O2 [cytosol] + 4 H+ [cytosol] + 2 Cytochrome c2+ [cytosol] => H2O [cytosol] + 2 H+ [periplasm] + 2 Cytochrome c3+ [cytosol]
   Genes: G_SO_2361 [SO_2361] and G_SO_2362 [SO_2362] and G_SO_2363 [SO_2363] and G_SO_2364 [SO_2364]

618. cytochrome-c reductase (ubiquinol8: 4 protons translocated), EC 1.10.2.2
   2 H+ [cytosol] + 2 Cytochrome c3+ [cytosol] + Ubiquinol-8 [cytosol] => 4 H+ [periplasm] + 2 Cytochrome c2+ [cytosol] + Ubiquinone-8 [cytosol]
   Genes: G_SO_0847 [SO_0847]

619. cytochrome-c oxidase (H+/e- = 2), EC 1.9.3.1
   0.5 O2 [cytosol] + 4 H+ [cytosol] + 2 Cytochrome c2+ [cytosol] => H2O [cytosol] + 2 H+ [periplasm] + 2 Cytochrome c3+ [cytosol]
   Genes: G_SO_4606 [SO_4606] and G_SO_4607 [SO_4607] and G_SO_4609 [SO_4609]

620. cytochrome-c reductase (ubiquinol8: 4 protons translocated), EC 1.10.2.2
   2 H+ [cytosol] + 2 Cytochrome c3+ [cytosol] + Ubiquinol-8 [cytosol] => 4 H+ [periplasm] + 2 Cytochrome c2+ [cytosol] + Ubiquinone-8 [cytosol]
   Genes: G_SO_0610 [SO_0610]

621. cytochrome-c peroxidase, EC 1.11.1.5
   H2O2 [periplasm] + 2 H+ [periplasm] + 2 Cytochrome c2+ [cytosol] => 2 H2O [periplasm] + 2 Cytochrome c3+ [cytosol]
   Genes: G_SO_2178 [SO_2178]

622. EX_cpd00988_p0
   3'-AMP [periplasm] => 3'-AMP [extracellular space]

623. (reversible)
   3'-AMP [extracellular space] => 3'-AMP [periplasm]

624. 3'-AMP transport in/out via proton symport
   H+ [periplasm] + 3'-AMP [periplasm] => H+ [cytosol] + 3'-AMP [cytosol]

625. EX_cpd00989_p0
   3'-UMP [periplasm] => 3'-UMP [extracellular space]

626. (reversible)
   3'-UMP [extracellular space] => 3'-UMP [periplasm]

627. 3'-UMP transport in via proton symport
   H+ [periplasm] + 3'-UMP [periplasm] => H+ [cytosol] + 3'-UMP [cytosol]

628. EX_cpd01012_p0
   Cd2+ [periplasm] => Cd2+ [extracellular space]

629. (reversible)
   Cd2+ [extracellular space] => Cd2+ [periplasm]

630. cadmium (Cd+2) transport out via proton antiport (periplasm)
   H+ [cytosol] + Cd2+ [periplasm] => H+ [periplasm] + Cd2+ [cytosol]
   Genes: G_SO_0444 [SO_0444]

631. Cadmium translocating P type ATPase, EC 3.6.3.3, 3.6.3.46, 3.A.3.-.-
   H2O [cytosol] + ATP [cytosol] + Cd2+ [cytosol] => ADP [cytosol] + Phosphate [cytosol] + H+ [cytosol] + Cd2+ [periplasm]
   Genes: G_SO_1689 [SO_1689]

632. cadmium (Cd+2) transport out via proton antiport (periplasm)
   H+ [cytosol] + Cd2+ [periplasm] => H+ [periplasm] + Cd2+ [cytosol]
   Genes: G_SO_0520 [SO_0520]

633. cadmium (Cd+2) transport out via proton antiport (periplasm)
   H+ [periplasm] + Cd2+ [cytosol] => H+ [cytosol] + Cd2+ [periplasm]
   Genes: G_SO_0444 [SO_0444]

634. cadmium (Cd+2) transport out via proton antiport (periplasm)
   H+ [periplasm] + Cd2+ [cytosol] => H+ [cytosol] + Cd2+ [periplasm]
   Genes: G_SO_0520 [SO_0520]

635. EX_cpd01017_p0
   Cys-Gly [periplasm] => Cys-Gly [extracellular space]

636. (reversible)
   Cys-Gly [extracellular space] => Cys-Gly [periplasm]

637. oligopeptide transporting ATPase, EC 3.6.3.23, 3.A.1.5.-
   H2O [cytosol] + ATP [cytosol] + Cys-Gly [periplasm] => ADP [cytosol] + Phosphate [cytosol] + H+ [cytosol] + Cys-Gly [cytosol]
   Genes: G_SO_1872 [SO_1872]

638. oligopeptide transporting ATPase, EC 3.6.3.23, 3.A.1.5.-
   H2O [cytosol] + ATP [cytosol] + Cys-Gly [periplasm] => ADP [cytosol] + Phosphate [cytosol] + H+ [cytosol] + Cys-Gly [cytosol]
   Genes: G_SO_A0110 [SO_A0110]

639. oligopeptide transporting ATPase, EC 3.6.3.23, 3.A.1.5.-
   H2O [cytosol] + ATP [cytosol] + Cys-Gly [periplasm] => ADP [cytosol] + Phosphate [cytosol] + H+ [cytosol] + Cys-Gly [cytosol]
   Genes: G_SO_A0112 [SO_A0112]

640. oligopeptide transporting ATPase, EC 3.6.3.23, 3.A.1.5.-
   H2O [cytosol] + ATP [cytosol] + Cys-Gly [periplasm] => ADP [cytosol] + Phosphate [cytosol] + H+ [cytosol] + Cys-Gly [cytosol]
   Genes: G_SO_1401 [SO_1401]

641. oligopeptide transporting ATPase, EC 3.6.3.23, 3.A.1.5.-
   H2O [cytosol] + ATP [cytosol] + Cys-Gly [periplasm] => ADP [cytosol] + Phosphate [cytosol] + H+ [cytosol] + Cys-Gly [cytosol]
   Genes: G_SO_A0115 [SO_A0115]

642. EX_cpd01030_p0
   Salicin [periplasm] => Salicin [extracellular space]

643. (reversible)
   Salicin [extracellular space] => Salicin [periplasm]

644. EX_cpd01080_p0
   ocdca [periplasm] => ocdca [extracellular space]

645. (reversible)
   ocdca [extracellular space] => ocdca [periplasm]

646. Octadecanoate transport via proton symport
   H+ [periplasm] + ocdca [periplasm] => H+ [cytosol] + ocdca [cytosol]
   Genes: G_SO_4232 [SO_4232]

647. Octadecanoate transport via proton symport
   H+ [periplasm] + ocdca [periplasm] => H+ [cytosol] + ocdca [cytosol]
   Genes: G_SO_3099 [SO_3099]

648. EX_cpd01113_p0
   Hexanoate [periplasm] => Hexanoate [extracellular space]

649. (reversible)
   Hexanoate [extracellular space] => Hexanoate [periplasm]

650. hexanoate transport via proton symport, reversible (periplasm)
   H+ [periplasm] + Hexanoate [periplasm] => H+ [cytosol] + Hexanoate [cytosol]

651. EX_cpd01570_p0
   2',3'-Cyclic AMP [periplasm] => 2',3'-Cyclic AMP [extracellular space]

652. (reversible)
   2',3'-Cyclic AMP [extracellular space] => 2',3'-Cyclic AMP [periplasm]

653. 2',3'-Cyclic AMP transport in via proton symport
   H+ [periplasm] + 2',3'-Cyclic AMP [periplasm] => H+ [cytosol] + 2',3'-Cyclic AMP [cytosol]

654. EX_cpd01571_p0
   2',3'-Cyclic CMP [periplasm] => 2',3'-Cyclic CMP [extracellular space]

655. (reversible)
   2',3'-Cyclic CMP [extracellular space] => 2',3'-Cyclic CMP [periplasm]

656. 2',3'-Cyclic CMP transport in via proton symport
   H+ [periplasm] + 2',3'-Cyclic CMP [periplasm] => H+ [cytosol] + 2',3'-Cyclic CMP [cytosol]

657. EX_cpd01572_p0
   2',3'-Cyclic UMP [periplasm] => 2',3'-Cyclic UMP [extracellular space]

658. (reversible)
   2',3'-Cyclic UMP [extracellular space] => 2',3'-Cyclic UMP [periplasm]

659. 2',3'-Cyclic UMP transport in via proton symport
   H+ [periplasm] + 2',3'-Cyclic UMP [periplasm] => H+ [cytosol] + 2',3'-Cyclic UMP [cytosol]

660. EX_cpd01622_p0
   Trimetaphosphate [periplasm] => Trimetaphosphate [extracellular space]

661. (reversible)
   Trimetaphosphate [extracellular space] => Trimetaphosphate [periplasm]

662. TMP transport in/out via proton symport
   H+ [periplasm] + Trimetaphosphate [periplasm] => H+ [cytosol] + Trimetaphosphate [cytosol]

663. EX_cpd01665_p0
   D-O-Phosphoserine [periplasm] => D-O-Phosphoserine [extracellular space]

664. (reversible)
   D-O-Phosphoserine [extracellular space] => D-O-Phosphoserine [periplasm]

665. D-O-Phosphoserine transport in/out via proton symport
   H+ [periplasm] + D-O-Phosphoserine [periplasm] => H+ [cytosol] + D-O-Phosphoserine [cytosol]

666. EX_cpd01908_p0
   Glycerol 2-phosphate [periplasm] => Glycerol 2-phosphate [extracellular space]

667. (reversible)
   Glycerol 2-phosphate [extracellular space] => Glycerol 2-phosphate [periplasm]

668. Glycerol 2-phosphate transport via proton symport
   H+ [periplasm] + Glycerol 2-phosphate [periplasm] => H+ [cytosol] + Glycerol 2-phosphate [cytosol]

669. EX_cpd01914_p0
   L-Methionine S-oxide [periplasm] => L-Methionine S-oxide [extracellular space]

670. (reversible)
   L-Methionine S-oxide [extracellular space] => L-Methionine S-oxide [periplasm]

671. L-Methionine S-oxide transport via proton symport
   H+ [periplasm] + L-Methionine S-oxide [periplasm] => H+ [cytosol] + L-Methionine S-oxide [cytosol]

672. EX_cpd01939_p0
   Uridine 2'-phosphate [periplasm] => Uridine 2'-phosphate [extracellular space]

673. (reversible)
   Uridine 2'-phosphate [extracellular space] => Uridine 2'-phosphate [periplasm]

674. Uridine 2'-phosphate transport in via proton symport
   H+ [periplasm] + Uridine 2'-phosphate [periplasm] => H+ [cytosol] + Uridine 2'-phosphate [cytosol]

675. EX_cpd03424_p0
   Vitamin B12 [periplasm] => Vitamin B12 [extracellular space]

676. (reversible)
   Vitamin B12 [extracellular space] => Vitamin B12 [periplasm]

677. Vitamin ABC transport
   H2O [cytosol] + ATP [cytosol] + Vitamin B12 [periplasm] => ADP [cytosol] + Phosphate [cytosol] + H+ [cytosol] + Vitamin B12 [cytosol]
   Genes: G_SO_3709 [SO_3709] and G_SO_1033 [SO_1033] and G_SO_1034 [SO_1034]

678. EX_cpd03535_p0
   Phosphoarginine [periplasm] => Phosphoarginine [extracellular space]

679. (reversible)
   Phosphoarginine [extracellular space] => Phosphoarginine [periplasm]

680. L-arginine phosphate transport in/out via proton symport
   H+ [periplasm] + Phosphoarginine [periplasm] => H+ [cytosol] + Phosphoarginine [cytosol]

681. EX_cpd03561_p0
   2-Hydroxybutyrate [periplasm] => 2-Hydroxybutyrate [extracellular space]

682. (reversible)
   2-Hydroxybutyrate [extracellular space] => 2-Hydroxybutyrate [periplasm]

683. 2-Hydroxybutanoic acid transport via proton symport
   H+ [periplasm] + 2-Hydroxybutyrate [periplasm] => H+ [cytosol] + 2-Hydroxybutyrate [cytosol]

684. EX_cpd03696_p0
   Ursin [periplasm] => Ursin [extracellular space]

685. (reversible)
   Ursin [extracellular space] => Ursin [periplasm]

686. EX_cpd03701_p0
   Gp [periplasm] => Gp [extracellular space]

687. (reversible)
   Gp [extracellular space] => Gp [periplasm]

688. Guanosine 3'-phsophate transport in/out via proton symport
   H+ [periplasm] + Gp [periplasm] => H+ [cytosol] + Gp [cytosol]

689. EX_cpd03702_p0
   2',3'-Cyclic GMP [periplasm] => 2',3'-Cyclic GMP [extracellular space]

690. (reversible)
   2',3'-Cyclic GMP [extracellular space] => 2',3'-Cyclic GMP [periplasm]

691. 2',3'-Cyclic GMP transport via proton symport
   H+ [periplasm] + 2',3'-Cyclic GMP [periplasm] => H+ [cytosol] + 2',3'-Cyclic GMP [cytosol]

692. EX_cpd03847_p0
   Myristic acid [periplasm] => Myristic acid [extracellular space]

693. (reversible)
   Myristic acid [extracellular space] => Myristic acid [periplasm]